Histidine metabolism in Bradyrhizobium sp. (strain ORS278)
Subsystem of Path2Models BMID000000141007, a genome-scale metabolic model of Bradyrhizobium sp. (strain ORS278). It holds 17 reactions and 32 genes.
The model assigns no subsystems; reactions are grouped by the KEGG pathway of their KEGG reaction, so a group may be only a fragment of its pathway. Arrows are two-way because the pipeline did not curate directions.

1. 4-imidazolone-5-propanoate:oxygen oxidoreductase (MNXR47198_i), EC 1.14.13.-, 1.17.3.2
   H2O + dioxygen + 4-Imidazolone-5-propanoate <=> hydrogen peroxide + hydantoin-5-propionate  (intracellular)
   Genes: BRADO0504 or BRADO1758 or BRADO4277 or BRADO6900

2. N-Formyl-L-glutamate amidohydrolase (MNXR31971_i), EC 3.5.1.68
   formate + L-glutamate <=> N-formyl-L-glutamate(2-) + H2O  (intracellular)
   Genes: BRADO6214

3. 4-imidazolone-5-propanoate amidohydrolase (MNXR55662_i), EC 3.5.2.7
   H(+) + H2O + 4-Imidazolone-5-propanoate <=> H(+) + N-formimidoyl-L-glutamate(1-)  (intracellular)
   Genes: BRADO1544 or BRADO1603

4. 4,5-Dihydro-4-oxo-5-imidazolepropanoate hydro-lyase (MNXR56038_i), EC 4.2.1.49
   H(+) + 4-Imidazolone-5-propanoate <=> H(+) + H2O + trans-urocanate  (intracellular)
   Genes: BRADO1605

5. L-histidine ammonia-lyase (urocanate-forming) (MNXR2963_i), EC 4.3.1.3
   NH4(+) + trans-urocanate <=> L-histidine zwitterion  (intracellular)
   Genes: BRADO1604

6. L-histidinal:NAD+ oxidoreductase (MNXR59227_i), EC 1.1.1.23
   H2O + L-histidinal + NAD(+) <=> 2 H(+) + NADH(2-) + L-histidine zwitterion  (intracellular)
   Genes: BRADO6637

7. S-adenosyl-L-methionine:L-histidine N-methyltransferase (MNXR790_i), EC 2.1.1.-
   H(+) + S-adenosyl-L-homocysteine + N(pros)-methyl-L-histidine <=> L-histidine zwitterion + S-adenosyl-L-methionine  (intracellular)
   Genes: BRADO4190 or BRADO4868

8. Imidazole acetaldehyde:NAD+ oxidoreductase (MNXR3098_i), EC 1.2.1.3
   2 H(+) + NADH(2-) + imidazole-4-acetate <=> imidazole-4-acetaldehyde + H2O + NAD(+)  (intracellular)
   Genes: BRADO1387 or BRADO1563 or BRADO2102 or BRADO2486 or BRADO5849

9. L-Histidinol:NAD+ oxidoreductase (MNXR58251_i), EC 1.1.1.23
   H(+) + NADH(2-) + L-histidinal <=> L-histidinol(1+) + NAD(+)  (intracellular)
   Genes: BRADO6637

10. N-Methylhistamine:oxygen oxidoreductase (deaminating) (copper-containing) (MNXR3522_i), EC 1.4.3.4
   H2O + N(tele)-methylhistaminium + dioxygen <=> NH4(+) + hydrogen peroxide + 1-methylimidazole-4-acetaldehyde  (intracellular)
   Genes: BRADO0266 or BRADO1842 or BRADO2376

11. 1-(5-phospho-D-ribosyl)-ATP:diphosphate phospho-alpha-D-ribosyl-transferase (MNXR55088_i), EC 2.4.2.17
   ATP + 5-phosphoribosyl diphosphate <=> diphosphate(3-) + 1-(5-phospho-D-ribosyl)-ATP  (intracellular)
   Genes: BRADO6106 or BRADO6107

12. Phosphoribosyl-ATP pyrophosphohydrolase (MNXR4426_i), EC 3.6.1.31
   H(+) + diphosphate(3-) + 1-(5-phosphoribosyl)-5'-AMP <=> 1-(5-phospho-D-ribosyl)-ATP + H2O  (intracellular)
   Genes: BRADO0217 or BRADO6579

13. 5-Amino-2-oxopentanoate:2-oxoglutarate aminotransferase (MNXR31722_i), EC 2.6.1.9
   3-(imidazol-4-yl)-2-oxopropyl phosphate(2-) + L-glutamate <=> L-histidinol phosphate(1-) + 2-oxoglutarate  (intracellular)
   Genes: BRADO0818 or BRADO4744 or BRADO6463

14. D-erythro-1-(Imidazol-4-yl)glycerol 3-phosphate hydro-lyase (MNXR3090_i), EC 4.2.1.19
   3-(imidazol-4-yl)-2-oxopropyl phosphate(2-) + H2O <=> D-erythro-1-(imidazol-4-yl)glycerol 3-phosphate(2-)  (intracellular)
   Genes: BRADO0212

15. R04558 (MNXR31741_i), EC 2.4.2.-, 4.1.3.-
   H(+) + D-erythro-1-(imidazol-4-yl)glycerol 3-phosphate(2-) + 5-amino-1-(5-phospho-D-ribosyl)imidazole-4-carboxamide(2-) + L-glutamate <=> 5-[(5-phospho-1-deoxy-D-ribulos-1-ylimino)methylamino]-1-(5-phospho-D-ribosyl)imidazole-4-carboxamide + L-glutamine zwitterion  (intracellular)
   Genes: BRADO0216 or BRADO0214

16. N-(5'-Phospho-D-ribosylformimino)-5-amino-1- (5''-phospho-D-ribosyl)-4-imidazolecarboxamide ketol-isomerase (MNXR4439_i), EC 5.3.1.16
   1-(5-phospho-D-ribosyl)-5-[(5-phospho-D-ribosylamino)methylideneamino]imidazole-4-carboxamide(4-) <=> 5-[(5-phospho-1-deoxy-D-ribulos-1-ylimino)methylamino]-1-(5-phospho-D-ribosyl)imidazole-4-carboxamide  (intracellular)
   Genes: BRADO0215

17. 1-(5-phospho-D-ribosyl)-AMP 1,6-hydrolase (MNXR4424_i), EC 3.5.4.19
   1-(5-phospho-D-ribosyl)-5-[(5-phospho-D-ribosylamino)methylideneamino]imidazole-4-carboxamide(4-) <=> 1-(5-phosphoribosyl)-5'-AMP + H2O  (intracellular)
   Genes: BRADO2985

Genes: BRADO0504, BRADO1758, BRADO4277, BRADO6900, BRADO6214, BRADO1544, BRADO1603, BRADO1605, BRADO1604, BRADO1387, BRADO1563, BRADO2102, BRADO2486, BRADO5849, BRADO0266, BRADO1842, BRADO2376, BRADO6106, BRADO6107, BRADO6637, BRADO0818, BRADO4744, BRADO6463, BRADO0212, BRADO0215, BRADO2985, BRADO0217, BRADO6579, BRADO0216, BRADO0214, BRADO4190, BRADO4868